Biosynthesis of secondary metabolites - Sulfuriroseicoccus oceanibius (part 2 of 2)
KEGG pathway soa01110
Organism: Sulfuriroseicoccus oceanibius (Prokaryotes > Bacteria > Verrucomicrobiota > Sulfuriroseicoccus)
Derived from the reference map by orthology, which does not show that the pathway is active here.

[Further reactions]
  Indoleglycerol phosphate <=> Indole. Indoleglycerol phosphate <=> Indole + D-Glyceraldehyde 3-phosphate (R02340, EC 4.2.1.20). Catalysed by tryptophan synthase alpha chain: G3M56_008245; tryptophan synthase beta chain: trpB.
  L-Methionine <=> S-Adenosyl-L-methionine. Orthophosphate + Diphosphate + S-Adenosyl-L-methionine <=> ATP + L-Methionine + H2O (R00177, EC 2.5.1.6). Catalysed by S-adenosylmethionine synthetase: G3M56_004730.
  Chorismate <=> Prephenate (R01715, EC 5.4.99.5). Catalysed by chorismate mutase / prephenate dehydratase: pheA (G3M56_008445).
  Prephenate <=> Phenylpyruvate. Prephenate <=> Phenylpyruvate + H2O + CO2 (R01373, EC 4.2.1.51). Catalysed by chorismate mutase / prephenate dehydratase: pheA.
  Phenylpyruvate <=> L-Phenylalanine. L-Phenylalanine + 2-Oxoglutarate <=> Phenylpyruvate + L-Glutamate (R00694, EC 2.6.1.1, 2.6.1.9). Catalysed by aspartate aminotransferase: G3M56_004630; histidinol-phosphate aminotransferase: G3M56_006640.
  L-Arogenate <=> L-Phenylalanine. L-Arogenate <=> L-Phenylalanine + H2O + CO2 (R00691, EC 4.2.1.51). Catalysed by chorismate mutase / prephenate dehydratase: pheA.
  4,4'-Diaponeurosporenic acid <=> Glucosyl-4,4'-diaponeurosporenoate (R07655, EC 2.4.1.-). Catalysed by 4,4'-diaponeurosporenoate glycosyltransferase: G3M56_005570.
  Glucosyl-4,4'-diaponeurosporenoate <=> Staphyloxanthin (R07656, EC 2.3.1.-). Catalysed by glycosyl-4,4'-diaponeurosporenoate acyltransferase: G3M56_005575.
  L-Glutamate + L-Cysteine => gamma-L-Glutamyl-L-cysteine. ATP + L-Glutamate + L-Cysteine <=> ADP + Orthophosphate + gamma-L-Glutamyl-L-cysteine (R00894, EC 6.3.2.2). Catalysed by glutamate---cysteine ligase: gshAB (G3M56_011215).
  trans,trans-Farnesyl diphosphate <=> di-trans,poly-cis-Undecaprenyl diphosphate. trans,trans-Farnesyl diphosphate + 8 Isopentenyl diphosphate <=> di-trans,poly-cis-Undecaprenyl diphosphate + 8 Diphosphate (R06447, EC 2.5.1.31). Catalysed by undecaprenyl diphosphate synthase: G3M56_010860.
  trans,trans-Farnesyl diphosphate <=> all-trans-Octaprenyl diphosphate. trans,trans-Farnesyl diphosphate + 5 Isopentenyl diphosphate <=> all-trans-Octaprenyl diphosphate + 5 Diphosphate (R09248, EC 2.5.1.90). Catalysed by octaprenyl-diphosphate synthase: G3M56_006290.
  S-Farnesyl protein <=> Protein C-terminal S-farnesyl-L-cysteine. S-Farnesyl protein + H2O <=> Protein C-terminal S-farnesyl-L-cysteine + Peptide (R09845, EC 3.4.24.84). Catalysed by STE24 endopeptidase: G3M56_011905.
  Acyl-carrier protein + Malonyl-CoA <=> Malonyl-[acyl-carrier protein]. Malonyl-CoA + Acyl-carrier protein <=> CoA + Malonyl-[acyl-carrier protein] (R01626, EC 2.3.1.39). Catalysed by [acyl-carrier-protein] S-malonyltransferase: fabD (G3M56_002660).
  Acetyl-CoA <=> Malonyl-CoA. ATP + Acetyl-CoA + HCO3- <=> ADP + Orthophosphate + Malonyl-CoA (R00742, EC 6.4.1.2). Catalysed by acetyl-CoA carboxylase, biotin carboxylase subunit: accC (G3M56_014000); acetyl-CoA carboxylase carboxyl transferase subunit alpha: G3M56_009910; acetyl-CoA carboxylase carboxyl transferase subunit beta: G3M56_003970; acetyl-CoA carboxylase biotin carboxyl carrier protein: G3M56_014005.
  Acetaldehyde <=> Acetate. Acetaldehyde + NAD+ + H2O <=> Acetate + NADH + H+ (R00710, EC 1.2.1.3). Catalysed by aldehyde dehydrogenase (NAD+): G3M56_005560.
  Acetate <=> Acetyl-CoA. ATP + Acetate + CoA <=> AMP + Diphosphate + Acetyl-CoA (R00235, EC 6.2.1.1). Catalysed by acetyl-CoA synthetase: acs (G3M56_008650).
  Malonyl-CoA <=> Dodecanoyl-[acyl-carrier protein]. Malonyl-CoA + Acetyl-CoA <=> Dodecanoyl-[acyl-carrier protein] (R11671). Catalysed by 3-oxoacyl-[acyl-carrier protein] reductase: G3M56_006645, fabG (G3M56_010760); [acyl-carrier-protein] S-malonyltransferase: fabD.
  L-Aspartate <=> Oxaloacetate. L-Aspartate + 2-Oxoglutarate <=> Oxaloacetate + L-Glutamate (R00355, EC 2.6.1.1). Catalysed by aspartate aminotransferase: G3M56_004630.
  Pyruvate <=> Phosphoenolpyruvate. ATP + Pyruvate + H2O <=> AMP + Phosphoenolpyruvate + Orthophosphate (R00199, EC 2.7.9.2). Catalysed by pyruvate, water dikinase: G3M56_010105.
  Pyruvate <=> Phosphoenolpyruvate. ATP + Pyruvate <=> ADP + Phosphoenolpyruvate (R00200, EC 2.7.1.40). Catalysed by pyruvate kinase: pyk (G3M56_005000).
  Pyruvate <=> Acetyl-CoA. Pyruvate + CoA + NAD+ <=> Acetyl-CoA + CO2 + NADH + H+ (R00209, EC 1.2.1.104). Catalysed by pyruvate dehydrogenase E1 component subunit alpha: pdhA (G3M56_001860); pyruvate dehydrogenase E1 component subunit beta: G3M56_001865; dihydrolipoyl dehydrogenase: lpdA; pyruvate dehydrogenase E2 component (dihydrolipoyllysine-residue acetyltransferase): G3M56_001870, G3M56_009085.
  Oxaloacetate <=> Phosphoenolpyruvate. GTP + Oxaloacetate <=> GDP + Phosphoenolpyruvate + CO2 (R00431, EC 4.1.1.32). Catalysed by phosphoenolpyruvate carboxykinase (GTP): G3M56_000830.
  Oxaloacetate <=> Phosphoenolpyruvate. ITP + Oxaloacetate <=> IDP + Phosphoenolpyruvate + CO2 (R00726, EC 4.1.1.32). Catalysed by phosphoenolpyruvate carboxykinase (GTP): G3M56_000830.
  Sinapyl alcohol <=> Syringyl lignin (R03919, EC 1.11.1.21). Catalysed by catalase-peroxidase: katG (G3M56_011780).
  L-Tyrosine <=> 3-(4-Hydroxyphenyl)pyruvate. L-Tyrosine + 2-Oxoglutarate <=> 3-(4-Hydroxyphenyl)pyruvate + L-Glutamate (R00734, EC 2.6.1.1, 2.6.1.9). Catalysed by aspartate aminotransferase: G3M56_004630; histidinol-phosphate aminotransferase: G3M56_006640.
  Coniferyl alcohol <=> Guaiacyl lignin (R02596, EC 1.11.1.21). Catalysed by catalase-peroxidase: katG.
  4-Coumaryl alcohol <=> p-Hydroxyphenyl lignin (R04007, EC 1.11.1.21). Catalysed by catalase-peroxidase: katG.
  Dimethylallyl diphosphate <=> tRNA containing 6-isopentenyladenosine. Dimethylallyl diphosphate + tRNA adenine <=> Diphosphate + tRNA containing 6-isopentenyladenosine (R01122, EC 2.5.1.75). Catalysed by tRNA dimethylallyltransferase: miaA (G3M56_013520).
  Dimethylallyl diphosphate <=> 1-Hydroxy-2-methyl-2-butenyl 4-diphosphate. Dimethylallyl diphosphate + 2 Oxidized ferredoxin + H2O <=> 1-Hydroxy-2-methyl-2-butenyl 4-diphosphate + 2 Reduced ferredoxin + 2 H+ (R08210, EC 1.17.7.4). Catalysed by 4-hydroxy-3-methylbut-2-en-1-yl diphosphate reductase: G3M56_012325.
  L-Valine <=> 3-Methyl-2-oxobutanoic acid. L-Valine + Pyruvate <=> 3-Methyl-2-oxobutanoic acid + L-Alanine (R01215, EC 2.6.1.66). Catalysed by valine--pyruvate aminotransferase: G3M56_002220.
  2-Oxoglutarate <=> Succinyl-CoA. 2-Oxoglutarate + CoA + NAD+ <=> Succinyl-CoA + CO2 + NADH + H+ (R08549, EC 1.2.1.105). Catalysed by 2-oxoglutarate dehydrogenase E1 component: G3M56_010805; dihydrolipoyl dehydrogenase: lpdA; 2-oxoglutarate dehydrogenase E2 component (dihydrolipoamide succinyltransferase): odhB (G3M56_010800).
  L-Glutamate <=> L-Glutamyl 5-phosphate. ATP + L-Glutamate <=> ADP + L-Glutamyl 5-phosphate (R00239, EC 2.7.2.11). Catalysed by glutamate 5-kinase: proB (G3M56_006320), proB (G3M56_008185).
  L-Glutamate <=> N-Acetyl-L-glutamate. Acetyl-CoA + L-Glutamate <=> CoA + N-Acetyl-L-glutamate (R00259, EC 2.3.1.1). Catalysed by glutamate N-acetyltransferase / amino-acid N-acetyltransferase: argJ (G3M56_000610); amino-acid N-acetyltransferase: argA (G3M56_009810).
  N-Acetyl-L-glutamate <=> N-Acetyl-L-glutamate 5-phosphate. ATP + N-Acetyl-L-glutamate <=> ADP + N-Acetyl-L-glutamate 5-phosphate (R02649, EC 2.7.2.8). Catalysed by acetylglutamate kinase: argB (G3M56_000980).
  Heme <=> Heme O. Heme + H2O + trans,trans-Farnesyl diphosphate <=> Heme O + Diphosphate (R07411, EC 2.5.1.141). Catalysed by heme o synthase: cyoE (G3M56_012985).
  Heme O <=> Heme A. Heme O + H2O + 2 Acceptor <=> Heme A + 2 Reduced acceptor (R07412, EC 1.17.99.9). Catalysed by heme a synthase: G3M56_012990.
  3-Phospho-D-glycerate <=> 3-Phospho-D-glyceroyl phosphate. ATP + 3-Phospho-D-glycerate <=> ADP + 3-Phospho-D-glyceroyl phosphate (R01512, EC 2.7.2.3). Catalysed by phosphoglycerate kinase: G3M56_010750.
  3-Phospho-D-glycerate <=> 3-Phosphonooxypyruvate. 3-Phospho-D-glycerate + NAD+ <=> 3-Phosphonooxypyruvate + NADH + H+ (R01513, EC 1.1.1.95). Catalysed by D-3-phosphoglycerate dehydrogenase / 2-oxoglutarate reductase: G3M56_004475.
  L-Serine <=> Pyruvate. L-Serine <=> Pyruvate + Ammonia (R00220, EC 4.3.1.17, 4.3.1.19). Catalysed by L-serine dehydratase: G3M56_005490; threonine dehydratase: G3M56_003840.
  L-Serine <=> O-Phospho-L-serine. O-Phospho-L-serine + H2O <=> L-Serine + Orthophosphate (R00582, EC 3.1.3.3). Catalysed by phosphoserine phosphatase: G3M56_004915.
  L-Cystathionine <=> L-Homocysteine. L-Cystathionine + H2O <=> L-Homocysteine + Ammonia + Pyruvate (R01286, EC 4.4.1.13). Catalysed by cysteine-S-conjugate beta-lyase: G3M56_000380.
  L-Homocysteine <=> L-Methionine. 5-Methyltetrahydrofolate + L-Homocysteine <=> Tetrahydrofolate + L-Methionine (R00946, EC 2.1.1.13). Catalysed by 5-methyltetrahydrofolate--homocysteine methyltransferase: metH (G3M56_003590).
  2-(2'-Methylthio)ethylmalic acid <=> 3-(2'-Methylthio)ethylmalic acid (R08620, EC 4.2.1.170). Catalysed by 3-isopropylmalate/(R)-2-methylmalate dehydratase large subunit: leuC.
  2-Oxo-5-methylthiopentanoic acid <=> Homomethionine. 2-Oxo-5-methylthiopentanoic acid + L-Amino acid <=> Homomethionine + 2-Oxo acid (R08622, EC 2.6.1.-). Catalysed by branched-chain amino acid aminotransferase: G3M56_010735, ilvE.
  2-Phospho-D-glycerate <=> Phosphoenolpyruvate. 2-Phospho-D-glycerate <=> Phosphoenolpyruvate + H2O (R00658, EC 4.2.1.11). Catalysed by enolase 1/2/3: eno (G3M56_007890).
  2-Phospho-D-glycerate <=> 3-Phospho-D-glycerate (R01518, EC 5.4.2.12). Catalysed by 2,3-bisphosphoglycerate-independent phosphoglycerate mutase: G3M56_010605.
  Ammonia <=> L-Glutamine. L-Glutamine + H2O <=> L-Glutamate + Ammonia (R00256, EC 3.5.1.2, 6.3.5.5). Catalysed by carbamoyl-phosphate synthase large subunit: carB; carbamoyl-phosphate synthase small subunit: carA; phosphoribosylformylglycinamidine synthase subunit PurQ / glutaminase: purQ (G3M56_009490).
  L-Proline <=> (S)-1-Pyrroline-5-carboxylate. L-Proline + NAD+ <=> (S)-1-Pyrroline-5-carboxylate + NADH + H+ (R01248, EC 1.5.1.2). Catalysed by pyrroline-5-carboxylate reductase: proC (G3M56_008290).
  L-Proline <=> (S)-1-Pyrroline-5-carboxylate. L-Proline + NADP+ <=> (S)-1-Pyrroline-5-carboxylate + NADPH + H+ (R01251, EC 1.5.1.2). Catalysed by pyrroline-5-carboxylate reductase: proC.
  L-Proline <=> (S)-1-Pyrroline-5-carboxylate. L-Proline + Quinone <=> (S)-1-Pyrroline-5-carboxylate + Hydroquinone (R01253, EC 1.5.5.2). Catalysed by RHH-type transcriptional regulator, proline utilization regulon repressor / proline dehydrogenase / delta 1-pyrroline-5-carboxylate dehydrogenase: G3M56_011350.
  ATP + Glycerol <=> ADP + sn-Glycerol 3-phosphate (R00847, EC 2.7.1.30). Catalysed by glycerol kinase: glpK (G3M56_004680).
  Links D-Glyceraldehyde and D-Glycerate. D-Glyceraldehyde + NAD+ + H2O <=> D-Glycerate + NADH + H+ (R01752, EC 1.2.1.3). Catalysed by aldehyde dehydrogenase (NAD+): G3M56_005560.
  CDP-diacylglycerol <=> Phosphatidylserine. CDP-diacylglycerol + L-Serine <=> CMP + Phosphatidylserine (R01800, EC 2.7.8.8). Catalysed by CDP-diacylglycerol---serine O-phosphatidyltransferase: G3M56_011020.
  Phosphatidylserine <=> Phosphatidylethanolamine. Phosphatidylserine <=> Phosphatidylethanolamine + CO2 (R02055, EC 4.1.1.65). Catalysed by phosphatidylserine decarboxylase: psd (G3M56_008990).
  Phosphatidate <=> CDP-diacylglycerol. CTP + Phosphatidate <=> Diphosphate + CDP-diacylglycerol (R01799, EC 2.7.7.41). Catalysed by phosphatidate cytidylyltransferase: G3M56_005070.
  Phosphatidate <=> 1-Acyl-sn-glycerol 3-phosphate. Phosphatidate + CoA <=> 1-Acyl-sn-glycerol 3-phosphate + Acyl-CoA (R02241, EC 2.3.1.51). Catalysed by 1-acyl-sn-glycerol-3-phosphate acyltransferase: G3M56_006540.
  1,2-Diacyl-sn-glycerol <=> Phosphatidate. ATP + 1,2-Diacyl-sn-glycerol <=> ADP + Phosphatidate (R02240, EC 2.7.1.107). Catalysed by diacylglycerol kinase (ATP): G3M56_001345.
  ADP <=> ATP. ATP + NDP <=> ADP + Nucleoside triphosphate (R00331, EC 2.7.4.6). Catalysed by nucleoside-diphosphate kinase: ndk (G3M56_013270).
  L-Glutamate 5-semialdehyde <=> L-Glutamyl 5-phosphate. L-Glutamate 5-semialdehyde + Orthophosphate + NADP+ <=> L-Glutamyl 5-phosphate + NADPH + H+ (R03313, EC 1.2.1.41). Catalysed by glutamate-5-semialdehyde dehydrogenase: G3M56_008190.
  N-Acetyl-L-glutamate 5-semialdehyde <=> N-Acetyl-L-glutamate 5-phosphate. N-Acetyl-L-glutamate 5-semialdehyde + Orthophosphate + NADP+ <=> N-Acetyl-L-glutamate 5-phosphate + NADPH + H+ (R03443, EC 1.2.1.38). Catalysed by N-acetyl-gamma-glutamyl-phosphate reductase: G3M56_010740.
  S-Adenosylmethioninamine + Putrescine <=> Spermidine. S-Adenosylmethioninamine + Putrescine <=> 5'-Methylthioadenosine + Spermidine (R01920, EC 2.5.1.16). Catalysed by spermidine synthase: G3M56_003525.
  L-Ornithine <=> L-Proline. L-Ornithine <=> L-Proline + Ammonia (R00671, EC 4.3.1.12). Catalysed by ornithine cyclodeaminase: G3M56_005800.
  sn-Glycerol 3-phosphate <=> Glycerone phosphate. sn-Glycerol 3-phosphate + NAD+ <=> Glycerone phosphate + NADH + H+ (R00842, EC 1.1.1.94). Catalysed by glycerol-3-phosphate dehydrogenase (NAD(P)+): G3M56_012940.
  sn-Glycerol 3-phosphate <=> Glycerone phosphate. sn-Glycerol 3-phosphate + NADP+ <=> Glycerone phosphate + NADPH + H+ (R00844, EC 1.1.1.94). Catalysed by glycerol-3-phosphate dehydrogenase (NAD(P)+): G3M56_012940.
  sn-Glycerol 3-phosphate <=> Glycerone phosphate. sn-Glycerol 3-phosphate + FAD <=> Glycerone phosphate + FADH2 (R00848, EC 1.1.5.3). Catalysed by glycerol-3-phosphate dehydrogenase: G3M56_004685.
  sn-Glycerol 3-phosphate <=> 1-Acyl-sn-glycerol 3-phosphate. Acyl phosphate + sn-Glycerol 3-phosphate <=> 1-Acyl-sn-glycerol 3-phosphate + Orthophosphate (R12241, EC 2.3.1.275). Catalysed by acyl phosphate:glycerol-3-phosphate acyltransferase: plsY (G3M56_012945).
  D-Ribulose 5-phosphate <=> D-Xylulose 5-phosphate (R01529, EC 5.1.3.1). Catalysed by ribulose-phosphate 3-epimerase: rpe (G3M56_001525).
  2-Polyprenyl-6-methoxy-1,4-benzoquinone <=> 2-Polyprenyl-3-methyl-6-methoxy-1,4-benzoquinone. 2-Polyprenyl-6-methoxy-1,4-benzoquinone + S-Adenosyl-L-methionine <=> 2-Polyprenyl-3-methyl-6-methoxy-1,4-benzoquinone + S-Adenosyl-L-homocysteine (R08774). Catalysed by demethylmenaquinone methyltransferase / 2-methoxy-6-polyprenyl-1,4-benzoquinol methylase: G3M56_006630.
  D-Fructose 6-phosphate <=> D-Fructose 1,6-bisphosphate. ATP + D-Fructose 6-phosphate <=> ADP + D-Fructose 1,6-bisphosphate (R00756, EC 2.7.1.11). Catalysed by 6-phosphofructokinase 1: G3M56_005235; ATP-dependent phosphofructokinase / diphosphate-dependent phosphofructokinase: G3M56_005805.
  D-Fructose 1,6-bisphosphate <=> Glycerone phosphate + D-Glyceraldehyde 3-phosphate (R01068, EC 4.1.2.13). Catalysed by fructose-bisphosphate aldolase, class II: fbaA (G3M56_010960).
  D-Glyceraldehyde 3-phosphate <=> Glycerone phosphate (R01015, EC 5.3.1.1). Catalysed by triosephosphate isomerase (TIM): G3M56_010745.
  D-Glyceraldehyde 3-phosphate <=> 3-Phospho-D-glyceroyl phosphate. D-Glyceraldehyde 3-phosphate + Orthophosphate + NAD+ <=> 3-Phospho-D-glyceroyl phosphate + NADH + H+ (R01061, EC 1.2.1.12). Catalysed by glyceraldehyde 3-phosphate dehydrogenase (phosphorylating): gap (G3M56_010755).
  D-Glyceraldehyde 3-phosphate + D-Fructose 6-phosphate <=> D-Erythrose 4-phosphate + D-Xylulose 5-phosphate. D-Fructose 6-phosphate + D-Glyceraldehyde 3-phosphate <=> D-Erythrose 4-phosphate + D-Xylulose 5-phosphate (R01067, EC 2.2.1.1). Catalysed by transketolase: tkt (G3M56_002715).
  D-Glyceraldehyde 3-phosphate + Sedoheptulose 7-phosphate <=> D-Xylulose 5-phosphate + D-Ribose 5-phosphate. Sedoheptulose 7-phosphate + D-Glyceraldehyde 3-phosphate <=> D-Ribose 5-phosphate + D-Xylulose 5-phosphate (R01641, EC 2.2.1.1). Catalysed by transketolase: tkt.
  D-Ribose 5-phosphate <=> 5-Phospho-alpha-D-ribose 1-diphosphate. ATP + D-Ribose 5-phosphate <=> AMP + 5-Phospho-alpha-D-ribose 1-diphosphate (R01049, EC 2.7.6.1). Catalysed by ribose-phosphate pyrophosphokinase: G3M56_002675.
  D-Glyceraldehyde 3-phosphate + Sedoheptulose 7-phosphate <=> D-Erythrose 4-phosphate + D-Fructose 6-phosphate. Sedoheptulose 7-phosphate + D-Glyceraldehyde 3-phosphate <=> D-Erythrose 4-phosphate + D-Fructose 6-phosphate (R08575, EC 2.2.1.2). Catalysed by transaldolase: tal (G3M56_012405).
  D-Fructose 6-phosphate <=> D-Fructose 1,6-bisphosphate. Diphosphate + D-Fructose 6-phosphate <=> Orthophosphate + D-Fructose 1,6-bisphosphate (R00764, EC 2.7.1.90). Catalysed by ATP-dependent phosphofructokinase / diphosphate-dependent phosphofructokinase: G3M56_005805.
  2-Oxoadipate <=> Glutaryl-CoA. 2-Oxoadipate + CoA + NAD+ <=> Glutaryl-CoA + CO2 + NADH + H+ (R01933, EC 1.2.1.-). Catalysed by dihydrolipoyl dehydrogenase: lpdA; 2-oxoglutarate dehydrogenase E2 component (dihydrolipoamide succinyltransferase): odhB.
  Indole <=> L-Tryptophan. L-Serine + Indole <=> L-Tryptophan + H2O (R00674, EC 4.2.1.20). Catalysed by tryptophan synthase alpha chain: G3M56_008245; tryptophan synthase beta chain: trpB.
  S-Adenosyl-L-methionine <=> S-Adenosylmethioninamine. S-Adenosyl-L-methionine + H+ <=> S-Adenosylmethioninamine + CO2 (R00178, EC 4.1.1.50). Catalysed by S-adenosylmethionine decarboxylase: speD (G3M56_003560).
  L-Arginine <=> Urea + L-Ornithine. L-Arginine + H2O <=> L-Ornithine + Urea (R00551, EC 3.5.3.1). Catalysed by arginase: rocF (G3M56_005795).
  L-Arginine <=> Agmatine. L-Arginine <=> Agmatine + CO2 (R00566, EC 4.1.1.19). Catalysed by arginine decarboxylase: speA (G3M56_007080).
  Agmatine <=> N-Carbamoylputrescine. Agmatine + H2O <=> N-Carbamoylputrescine + Ammonia (R01416, EC 3.5.3.12). Catalysed by agmatine deiminase: G3M56_006660.
  Agmatine <=> N1-[(S)-3-amino-3-carboxypropyl]agmatine. N1-[(S)-3-amino-3-carboxypropyl]agmatine + NADP+ + H2O <=> Agmatine + L-Aspartate 4-semialdehyde + NADPH + H+ (R13291, EC 1.5.1.55). Catalysed by carboxyaminopropylagmatine dehydrogenase: G3M56_011010.
  N1-[(S)-3-amino-3-carboxypropyl]agmatine <=> N1-(3-Aminopropyl)agmatine. N1-[(S)-3-amino-3-carboxypropyl]agmatine <=> N1-(3-Aminopropyl)agmatine + CO2 (R13284, EC 4.1.1.127). Catalysed by carboxyaminopropylagmatine decarboxylase: nspC (G3M56_000370).
  Prephenate <=> 3-(4-Hydroxyphenyl)pyruvate. Prephenate + NAD+ <=> 3-(4-Hydroxyphenyl)pyruvate + CO2 + NADH + H+ (R01728, EC 1.3.1.12). Catalysed by prephenate dehydrogenase: G3M56_006525.
  Isocitrate <=> Oxalosuccinate. Isocitrate + NADP+ <=> Oxalosuccinate + NADPH + H+ (R01899, EC 1.1.1.42). Catalysed by isocitrate dehydrogenase: G3M56_007135.
  Oxalosuccinate <=> 2-Oxoglutarate. Oxalosuccinate <=> 2-Oxoglutarate + CO2 (R00268, EC 1.1.1.42). Catalysed by isocitrate dehydrogenase: G3M56_007135.
  (S)-Malate <=> Oxaloacetate. (S)-Malate + Quinone <=> Oxaloacetate + Hydroquinone (R00361, EC 1.1.5.4). Catalysed by malate dehydrogenase (quinone): mqo (G3M56_006625), mqo (G3M56_011765).
  (S)-Malate <=> Fumarate. (S)-Malate <=> Fumarate + H2O (R01082, EC 4.2.1.2). Catalysed by fumarate hydratase, class I: G3M56_004995.
  D-Glucose 1-phosphate <=> alpha-D-Glucose 6-phosphate (R00959, EC 5.4.2.2). Catalysed by phosphoglucomutase: G3M56_009830.
  alpha-D-Glucose 6-phosphate <=> beta-D-Glucose 6-phosphate (R02739, EC 5.1.3.15, 5.3.1.9). Catalysed by glucose-6-phosphate 1-epimerase: G3M56_006410; glucose-6-phosphate isomerase: G3M56_009360.
  beta-D-Glucose 6-phosphate <=> D-Glucono-1,5-lactone 6-phosphate. beta-D-Glucose 6-phosphate + NADP+ <=> D-Glucono-1,5-lactone 6-phosphate + NADPH + H+ (R02736, EC 1.1.1.363, 1.1.1.49). Catalysed by glucose-6-phosphate 1-dehydrogenase: zwf (G3M56_007635).
  6-Phospho-D-gluconate <=> D-Ribulose 5-phosphate. 6-Phospho-D-gluconate + NADP+ <=> D-Ribulose 5-phosphate + CO2 + NADPH + H+ (R01528, EC 1.1.1.44). Catalysed by 6-phosphogluconate dehydrogenase: gnd (G3M56_013890).
  6-Phospho-D-gluconate <=> D-Ribulose 5-phosphate. 6-Phospho-D-gluconate + NAD+ <=> D-Ribulose 5-phosphate + CO2 + NADH + H+ (R10221, EC 1.1.1.343). Catalysed by 6-phosphogluconate dehydrogenase: gnd.
  beta-D-Glucose 6-phosphate <=> D-Glucono-1,5-lactone 6-phosphate. beta-D-Glucose 6-phosphate + NAD+ <=> D-Glucono-1,5-lactone 6-phosphate + NADH + H+ (R10907, EC 1.1.1.363). Catalysed by glucose-6-phosphate 1-dehydrogenase: zwf.
  alpha-D-Glucose 6-phosphate <=> beta-D-Fructose 6-phosphate (R02740, EC 5.3.1.9). Catalysed by glucose-6-phosphate isomerase: G3M56_009360.
  alpha-D-Glucose 6-phosphate <=> D-Fructose 6-phosphate (R13199, EC 5.3.1.9). Catalysed by glucose-6-phosphate isomerase: G3M56_009360.
  D-Glucose 1-phosphate <=> D-Glucose 6-phosphate (R08639, EC 5.4.2.2). Catalysed by phosphoglucomutase: G3M56_009830.
  D-Glucose 6-phosphate <=> D-Glucose. ATP + D-Glucose <=> ADP + D-Glucose 6-phosphate (R00299, EC 2.7.1.2). Catalysed by glucokinase: G3M56_000770, G3M56_002155.
  D-Glucose 6-phosphate <=> D-Fructose 6-phosphate (R00771, EC 5.3.1.9). Catalysed by glucose-6-phosphate isomerase: G3M56_009360.
  1D-myo-Inositol 3-phosphate <=> myo-Inositol. 1D-myo-Inositol 3-phosphate + H2O <=> myo-Inositol + Orthophosphate (R01187, EC 3.1.3.25). Catalysed by myo-inositol-1(or 4)-monophosphatase: G3M56_001745, G3M56_001885.
  Starch <=> D-Glucose 1-phosphate. Starch + Orthophosphate <=> Amylose + D-Glucose 1-phosphate (R02111, EC 2.4.1.1). Catalysed by glycogen phosphorylase: glgP (G3M56_011510); 4-alpha-glucanotransferase: G3M56_012620, G3M56_013475.
  L-Homoserine <=> O-Succinyl-L-homoserine. Succinyl-CoA + L-Homoserine <=> CoA + O-Succinyl-L-homoserine (R01777, EC 2.3.1.46). Catalysed by homoserine O-acetyltransferase/O-succinyltransferase: G3M56_002560.
  O-Succinyl-L-homoserine <=> Succinate + L-Cystathionine. O-Succinyl-L-homoserine + L-Cysteine <=> L-Cystathionine + Succinate (R03260, EC 2.5.1.48). Catalysed by cystathionine gamma-synthase: G3M56_008685, G3M56_008690.
  Succinate <=> Succinyl-CoA. ATP + Succinate + CoA <=> ADP + Orthophosphate + Succinyl-CoA (R00405, EC 6.2.1.5). Catalysed by succinyl-CoA synthetase alpha subunit: sucD (G3M56_002380); succinyl-CoA synthetase beta subunit: sucC (G3M56_002375).
  Succinate <=> Fumarate. Quinone + Succinate <=> Hydroquinone + Fumarate (R02164, EC 1.3.5.1). Catalysed by succinate dehydrogenase flavoprotein subunit: G3M56_001080; succinate dehydrogenase iron-sulfur subunit: G3M56_001090; succinate dehydrogenase cytochrome b subunit: G3M56_001075.
  L-Threonine <=> 2-Oxobutanoate. L-Threonine <=> 2-Oxobutanoate + Ammonia (R00996, EC 4.3.1.19). Catalysed by threonine dehydratase: G3M56_003840.
  Aminofructose 6-phosphate <=> Iminoerythrose 4-phosphate. Aminofructose 6-phosphate + D-Ribose 5-phosphate <=> Iminoerythrose 4-phosphate + Sedoheptulose 7-phosphate (R06590, EC 2.2.1.1). Catalysed by transketolase: tkt.
  4,4'-Diaponeurosporene <=> 4,4'-Diaponeurosporenic acid. 4,4'-Diaponeurosporene + 3 Reduced acceptor + 3 Oxygen <=> 4,4'-Diaponeurosporenic acid + 3 Acceptor + 4 H2O (R07654). Catalysed by diapolycopene oxygenase: crtI (G3M56_005565).
  4,4'-Diapolycopene <=> 4,4'-Diapolycopenedial. 4,4'-Diapolycopene + 4 Reduced acceptor + 4 Oxygen <=> 4,4'-Diapolycopenedial + 4 Acceptor + 6 H2O (R09671, EC 1.14.99.44). Catalysed by diapolycopene oxygenase: crtI.
  AMP <=> ADP. ATP + AMP <=> 2 ADP (R00127, EC 2.7.4.3). Catalysed by adenylate kinase: G3M56_000160, G3M56_003115.
  IMP <=> 1-(5'-Phosphoribosyl)-5-formamido-4-imidazolecarboxamide. IMP + H2O <=> 1-(5'-Phosphoribosyl)-5-formamido-4-imidazolecarboxamide (R01127, EC 3.5.4.10). Catalysed by phosphoribosylaminoimidazolecarboxamide formyltransferase / IMP cyclohydrolase: purH (G3M56_006920).
  IMP <=> Xanthosine 5'-phosphate. IMP + NAD+ + H2O <=> Xanthosine 5'-phosphate + NADH + H+ (R01130, EC 1.1.1.205). Catalysed by IMP dehydrogenase: guaB (G3M56_005810).
  Xanthosine 5'-phosphate <=> Xanthine. Xanthosine 5'-phosphate + Diphosphate <=> Xanthine + 5-Phospho-alpha-D-ribose 1-diphosphate (R02142, EC 2.4.2.8). Catalysed by hypoxanthine phosphoribosyltransferase: hpt (G3M56_012485).
  Xanthosine 5'-phosphate <=> Xanthosine. Xanthosine 5'-phosphate + H2O <=> Xanthosine + Orthophosphate (R02719, EC 3.1.3.5). Catalysed by 5'-nucleotidase: G3M56_002840.
  Xanthosine <=> Xanthine. Xanthosine + Orthophosphate <=> Xanthine + alpha-D-Ribose 1-phosphate (R02297, EC 2.4.2.1). Catalysed by purine-nucleoside phosphorylase: G3M56_009755.
  L-Asparagine <=> L-Aspartate. L-Asparagine + H2O <=> L-Aspartate + Ammonia (R00485, EC 3.5.1.1). Catalysed by L-asparaginase: G3M56_005610.
  Sulfate <=> Adenylyl sulfate. ATP + Sulfate <=> Diphosphate + Adenylyl sulfate (R00529, EC 2.7.7.4). Catalysed by sulfate adenylyltransferase subunit 1: cysN (G3M56_002305); sulfate adenylyltransferase subunit 2: cysD (G3M56_002300).
  (S)-Lactate <=> Pyruvate. (S)-Lactate + NAD+ <=> Pyruvate + NADH + H+ (R00703, EC 1.1.1.27). Catalysed by L-lactate dehydrogenase: G3M56_011820.
  5-Phosphoribosylamine <=> 5-Phospho-alpha-D-ribose 1-diphosphate. 5-Phosphoribosylamine + Diphosphate + L-Glutamate <=> L-Glutamine + 5-Phospho-alpha-D-ribose 1-diphosphate + H2O (R01072, EC 2.4.2.14). Catalysed by amidophosphoribosyltransferase: G3M56_009480.
  L-Leucine <=> 4-Methyl-2-oxopentanoate. L-Leucine + 2-Oxoglutarate <=> 4-Methyl-2-oxopentanoate + L-Glutamate (R01090, EC 2.6.1.42). Catalysed by branched-chain amino acid aminotransferase: G3M56_010735, ilvE.
  Butanoyl-CoA <=> Crotonoyl-CoA. Butanoyl-CoA + NAD+ <=> Crotonoyl-CoA + NADH + H+ (R01171, EC 1.3.1.44). Catalysed by enoyl-[acyl-carrier protein] reductase / trans-2-enoyl-CoA reductase (NAD+): G3M56_001165.
  alpha-D-Glucose <=> beta-D-Glucose (R01602, EC 5.1.3.3). Catalysed by aldose 1-epimerase: G3M56_000750.
  beta-D-Glucose <=> beta-D-Glucose 6-phosphate. ATP + beta-D-Glucose <=> ADP + beta-D-Glucose 6-phosphate (R01600, EC 2.7.1.2). Catalysed by glucokinase: G3M56_000770, G3M56_002155.
  Apo-[acyl-carrier protein] <=> Acyl-carrier protein. CoA + Apo-[acyl-carrier protein] <=> Adenosine 3',5'-bisphosphate + Acyl-carrier protein (R01625, EC 2.7.8.7). Catalysed by holo-[acyl-carrier protein] synthase: acpS (G3M56_008105).
  alpha-D-Glucose <=> alpha-D-Glucose 6-phosphate. ATP + alpha-D-Glucose <=> ADP + alpha-D-Glucose 6-phosphate (R01786, EC 2.7.1.2). Catalysed by glucokinase: G3M56_000770, G3M56_002155.
  (S)-3-Hydroxybutanoyl-CoA <=> Acetoacetyl-CoA. (S)-3-Hydroxybutanoyl-CoA + NAD+ <=> Acetoacetyl-CoA + NADH + H+ (R01975, EC 1.1.1.35). Catalysed by 3-hydroxyacyl-CoA dehydrogenase / enoyl-CoA hydratase / 3-hydroxybutyryl-CoA epimerase: G3M56_009615.
  (S)-3-Hydroxybutanoyl-CoA <=> Crotonoyl-CoA. (S)-3-Hydroxybutanoyl-CoA <=> Crotonoyl-CoA + H2O (R03026, EC 4.2.1.17). Catalysed by 3-hydroxyacyl-CoA dehydrogenase / enoyl-CoA hydratase / 3-hydroxybutyryl-CoA epimerase: G3M56_009615.
  5-Phosphoribosylamine <=> 5'-Phosphoribosylglycinamide. ATP + 5-Phosphoribosylamine + Glycine <=> ADP + Orthophosphate + 5'-Phosphoribosylglycinamide (R04144, EC 6.3.4.13). Catalysed by phosphoribosylamine---glycine ligase: purD (G3M56_008425).
  5'-Phosphoribosylglycinamide <=> 5'-Phosphoribosyl-N-formylglycinamide. 10-Formyltetrahydrofolate + 5'-Phosphoribosylglycinamide <=> Tetrahydrofolate + 5'-Phosphoribosyl-N-formylglycinamide (R04325, EC 2.1.2.2). Catalysed by phosphoribosylglycinamide formyltransferase 1: G3M56_007680.
  5'-Phosphoribosyl-N-formylglycinamide <=> 2-(Formamido)-N1-(5'-phosphoribosyl)acetamidine. ATP + 5'-Phosphoribosyl-N-formylglycinamide + L-Glutamine + H2O <=> ADP + Orthophosphate + 2-(Formamido)-N1-(5'-phosphoribosyl)acetamidine + L-Glutamate (R04463, EC 6.3.5.3). Catalysed by phosphoribosylformylglycinamidine synthase subunit PurQ / glutaminase: purQ; phosphoribosylformylglycinamidine synthase subunit PurSL: purL (G3M56_009495).
  2-(Formamido)-N1-(5'-phosphoribosyl)acetamidine <=> Aminoimidazole ribotide. ATP + 2-(Formamido)-N1-(5'-phosphoribosyl)acetamidine <=> ADP + Orthophosphate + Aminoimidazole ribotide (R04208, EC 6.3.3.1). Catalysed by phosphoribosylformylglycinamidine cyclo-ligase: purM (G3M56_009485).
  Aminoimidazole ribotide <=> 5-Carboxyamino-1-(5-phospho-D-ribosyl)imidazole. ATP + Aminoimidazole ribotide + HCO3- <=> ADP + Orthophosphate + 5-Carboxyamino-1-(5-phospho-D-ribosyl)imidazole (R07404, EC 6.3.4.18). Catalysed by 5-(carboxyamino)imidazole ribonucleotide synthase: G3M56_005645.
  5-Carboxyamino-1-(5-phospho-D-ribosyl)imidazole <=> 1-(5-Phospho-D-ribosyl)-5-amino-4-imidazolecarboxylate (R07405, EC 5.4.99.18). Catalysed by 5-(carboxyamino)imidazole ribonucleotide mutase: purE (G3M56_005640).
  1-(5-Phospho-D-ribosyl)-5-amino-4-imidazolecarboxylate <=> 1-(5'-Phosphoribosyl)-5-amino-4-(N-succinocarboxamide)-imidazole. ATP + 1-(5-Phospho-D-ribosyl)-5-amino-4-imidazolecarboxylate + L-Aspartate <=> ADP + Orthophosphate + 1-(5'-Phosphoribosyl)-5-amino-4-(N-succinocarboxamide)-imidazole (R04591, EC 6.3.2.6). Catalysed by phosphoribosylaminoimidazole-succinocarboxamide synthase: G3M56_009505.
  1-(5'-Phosphoribosyl)-5-amino-4-(N-succinocarboxamide)-imidazole <=> 1-(5'-Phosphoribosyl)-5-amino-4-imidazolecarboxamide. 1-(5'-Phosphoribosyl)-5-amino-4-(N-succinocarboxamide)-imidazole <=> Fumarate + 1-(5'-Phosphoribosyl)-5-amino-4-imidazolecarboxamide (R04559, EC 4.3.2.2). Catalysed by adenylosuccinate lyase: G3M56_000355.
  1-(5'-Phosphoribosyl)-5-amino-4-imidazolecarboxamide <=> 1-(5'-Phosphoribosyl)-5-formamido-4-imidazolecarboxamide. 10-Formyltetrahydrofolate + 1-(5'-Phosphoribosyl)-5-amino-4-imidazolecarboxamide <=> Tetrahydrofolate + 1-(5'-Phosphoribosyl)-5-formamido-4-imidazolecarboxamide (R04560, EC 2.1.2.3). Catalysed by phosphoribosylaminoimidazolecarboxamide formyltransferase / IMP cyclohydrolase: purH.
  (2S,3S)-3-Hydroxy-2-methylbutanoyl-CoA <=> 2-Methylacetoacetyl-CoA. (2S,3S)-3-Hydroxy-2-methylbutanoyl-CoA + NAD+ <=> 2-Methylacetoacetyl-CoA + NADH + H+ (R04203, EC 1.1.1.35). Catalysed by 3-hydroxyacyl-CoA dehydrogenase / enoyl-CoA hydratase / 3-hydroxybutyryl-CoA epimerase: G3M56_009615.
  (2S,3S)-3-Hydroxy-2-methylbutanoyl-CoA <=> 2-Methylbut-2-enoyl-CoA. (2S,3S)-3-Hydroxy-2-methylbutanoyl-CoA <=> 2-Methylbut-2-enoyl-CoA + H2O (R04204, EC 4.2.1.17). Catalysed by 3-hydroxyacyl-CoA dehydrogenase / enoyl-CoA hydratase / 3-hydroxybutyryl-CoA epimerase: G3M56_009615.
  2-Octaprenyl-6-methoxy-1,4-benzoquinone <=> 2-Octaprenyl-3-methyl-6-methoxy-1,4-benzoquinone. 2-Octaprenyl-6-methoxy-1,4-benzoquinone + S-Adenosyl-L-methionine <=> 2-Octaprenyl-3-methyl-6-methoxy-1,4-benzoquinone + S-Adenosyl-L-homocysteine (R04990). Catalysed by demethylmenaquinone methyltransferase / 2-methoxy-6-polyprenyl-1,4-benzoquinol methylase: G3M56_006630.
  UDP-glucose <=> D-Glucose 1-phosphate. UTP + D-Glucose 1-phosphate <=> Diphosphate + UDP-glucose (R00289, EC 2.7.7.9). Catalysed by UTP--glucose-1-phosphate uridylyltransferase: G3M56_006775.
  D-Fructose <=> D-Fructose 6-phosphate. ATP + D-Fructose <=> ADP + D-Fructose 6-phosphate (R00760, EC 2.7.1.4). Catalysed by fructokinase: G3M56_005250.
  UDP-glucose <=> Sucrose 6'-phosphate. UDP-glucose + D-Fructose 6-phosphate <=> UDP + Sucrose 6'-phosphate (R00766, EC 2.4.1.14). Catalysed by sucrose-phosphate synthase: G3M56_005245.
  Prephytoene diphosphate <=> all-trans-Phytoene + Diphosphate (R07270, EC 2.5.1.32). Catalysed by 15-cis-phytoene synthase: G3M56_008925.
  Enzyme N6-(dihydrolipoyl)lysine + NAD+ <=> Enzyme N6-(lipoyl)lysine + NADH + H+ (R07618, EC 1.8.1.4). Catalysed by dihydrolipoyl dehydrogenase: lpdA.

[Other genes on the map]
  G3M56_002545: pyruvate, phosphate dikinase [K01006; EC 2.7.9.1]
  plsX (G3M56_006910): phosphate acyltransferase PlsX [K03621; EC 2.3.1.274]
  G3M56_011690: carbon-nitrogen hydrolase [K12251; EC 3.5.1.53]

[Modules complete in this genome]
  Lysine biosynthesis, DAP aminotransferase pathway, aspartate => lysine (M00527)
  Valine/isoleucine biosynthesis, pyruvate => valine / 2-oxobutanoate => isoleucine (M00019)
  Cysteine biosynthesis, serine => cysteine (M00021)
  Threonine biosynthesis, aspartate => homoserine => threonine (M00018)
  Lycopene biosynthesis, geranylgeranyl-PP => lycopene (M00097)
  Leucine biosynthesis, 2-oxoisovalerate => 2-oxoisocaproate (M00432)
  dTDP-L-Rha biosynthesis, Glc-1P => dTDP-L-Rha (M00793)
